Lactobacillus_delbrueckii_subsp_bulgaricus_ATCC_BAA_365 (opencobra/cobratoolbox): Vitamin B6 metabolism
Organism: Lactobacillus delbrueckii
6 reactions and 3 genes.

1. 4-Hydroxy-L-threonine synthase (4HTHRS), EC 4.2.3, 4.2.3.1
   H2O + O-Phospho-4-hydroxy-L-threonine -> 4-Hydroxy-L-threonine + phosphate  (cytosol)
   Genes: 321956.5.peg.1406

2. 4-hydroxythreonine-4-phosphate dehydrogenase (AMOPBHL)
   H+ + 2-Amino-3-oxo-4-phosphonooxybutyrate -> CO2 + 3-Amino-2-oxopropyl phosphate  (cytosol)

3. Erythrose 4-phosphate dehydrogenase (E4PD), EC 1.2.1.72
   H2O + NAD+ + D-Erythrose 4-phosphate <-> 2 H+ + NADH + 4-Phospho-D-erythronate  (cytosol)
   Genes: 321956.5.peg.504

4. pyridoxamine kinase (PYDAMK), EC 2.7.1.35
   ATP + Pyridoxamine -> H+ + ADP + Pyridoxamine 5'-phosphate  (cytosol)
   Genes: 321956.5.peg.28

5. pyridoxal kinase (PYDXK), EC 2.7.1.35
   ATP + Pyridoxal -> H+ + ADP + Pyridoxal 5'-phosphate  (cytosol)
   Genes: 321956.5.peg.28

6. pyridoxine kinase (PYDXNK), EC 2.7.1.35
   ATP + Pyridoxine -> H+ + ADP + Pyridoxine 5'-phosphate  (cytosol)
   Genes: 321956.5.peg.28